A KEGG organism pathway
Organism: Methanocella paludicola (Prokaryotes > Archaea > Methanobacteriota > Methanocella)
Genes are placed on KEGG's reference pathway by orthology. The organism may not use every step.

[Reactions]
* 3-Oxohexanoyl-CoA <=> Butanoyl-CoA + Acetyl-CoA. Acetyl-CoA + Butanoyl-CoA <=> CoA + 3-Oxohexanoyl-CoA (R01177, EC 2.3.1.9). Catalysed by acetyl-CoA C-acetyltransferase: MCP_2748.
* Acetoacetyl-CoA <=> Acetyl-CoA. 2 Acetyl-CoA <=> CoA + Acetoacetyl-CoA (R00238, EC 2.3.1.9). Catalysed by acetyl-CoA C-acetyltransferase: MCP_2748.

This pathway is Fatty acid metabolism - Methanocella paludicola.
KEGG pathway mpd01212
Class: Pathway map
